OptFlux repository model iLB1027_lipid: Cofactor biosynthesis: Biotin biosynthesis
Organism: an organism that the file does not name
8 reactions and 8 genes.
The model file names no subsystems; reactions are grouped by the subsystem or pathway that their identifiers have in BiGG, VMH, KEGG or MetaCyc, so a group may be only a fragment of its pathway.

1. Holocarboxylase synthestase (biotin protein ligase)
   Biotinyl-5-AMP + Apo-[carboxylase] => AMP + Holo-[carboxylase] + H+  (mitochondrion)
   Genes: G_300172

2. Pimeloyl-[acyl-carrier protein] synthase
   Myristoyl-[acyl-carrier protein] (C14:0) + 3 Oxygen + 2 FADH2, reduced => Pimeloyl-[acp] + 3 H2O + 2 FAD, oxidized + Heptanal + H+  (mitochondrion)

3. 8-amino-7-oxononanoate synthase
   Pimeloyl-[acp] + L-Alanine + H+ => Acyl-carrier protein + 8-Amino-7-oxononanoate + CO2  (mitochondrion)
   Genes: G_306113

4. Adenosylmethionine-8-amino-7-oxononanoate transaminase
   S-Adenosyl-L-methionine + 8-Amino-7-oxononanoate => 7,8-Diaminononanoate + S-Adenosyl-4-methylthio-2-oxobutanoate  (mitochondrion)
   Genes: G_309977

5. Amob use
   NADH + S-Adenosyl-4-methylthio-2-oxobutanoate => 5'-Methylthioadenosine + 2-Oxobutanoate + NAD+  (mitochondrion)

6. Dethiobiotin synthase, EC 6.3.3.3
   ATP + 7,8-Diaminononanoate + CO2 => Phosphate + ADP + Dethiobiotin + 3 H+  (mitochondrion)
   Genes: G_309977

7. Biotin synthase
   L-Cysteine + S-Adenosyl-L-methionine + Dethiobiotin => L-Methionine + Biotin + 5-Deoxyadenosine + L-Alanine + H+  (mitochondrion)
   Genes: ((G_300270 and G_311683) and G_305304) or ((G_300270 and G_311683) and G_303106)

8. Biotin-acetyl-CoA carboxy ligase, EC 6.2.1.11, 6.3.4.10, 6.3.4.11
   Biotin + ATP + apo-carboxylase <=> Holo-[carboxylase] + Diphosphate + AMP  (chloroplast)
   Genes: G_300172 or G_310789

Genes: G_309977, G_300172, G_300270, G_311683, G_305304, G_303106, G_310789, G_306113